One subsystem of 2702.148 (emmamglass/bacterialvaginosis_interactions), a genome-scale metabolic model of Gardnerella vaginalis: 61 reactions.
The model file names no subsystems; reactions are grouped by the subsystem or pathway that their identifiers have in BiGG, VMH, KEGG or MetaCyc, so a group may be only a fragment of its pathway.

1. D-alanyl-D-alanine (DalaDala) transport via diffusion (extracellular to periplasm)
   Ala-Ala [extracellular] ⇌ Ala-Ala [cytosol]

2. Dipeptide transport (met-ala)
   L-met-L-ala [extracellular] ⇌ L-met-L-ala [cytosol]

3. JM_Cre_733
   Oxaloacetate [extracellular] + H+ [extracellular] + Citrate [extracellular] ⇌ Citrate [cytosol] + Oxaloacetate [cytosol] + H+ [cytosol]

4. calcium (Ca+2) transport via diffusion (extracellular to periplasm)
   Ca2+ [extracellular] ⇌ Ca2+ [cytosol]

5. Intracellular_FADH2_transport
   FADH2 [extracellular] ⇌ FADH2 [cytosol]

6. Dipeptide transport (ala-his)
   L-ala-L-his [extracellular] ⇌ L-ala-L-his [cytosol]

7. Fe (III) Reductase (methylmenaquinone 7: 2H per 2 e-)
   2 fe3 [extracellular] + methymenaquinol 7 [extracellular] ⇌ 2 Fe2+ [cytosol] + methylmenaquinone 7 [cytosol] + 2 H+ [cytosol]

8. Sulfite Reductase (methylmenaquinone)
   Sulfite [extracellular] + 3 methymenaquinol 7 [extracellular] ⇌ 3 H2O [cytosol] + H2S [cytosol] + 3 methylmenaquinone 7 [cytosol]

9. Tetrathionate Reductase
   Tetrathionate [extracellular] + methymenaquinol 7 [extracellular] ⇌ 2 H2S2O3 [cytosol] + methylmenaquinone 7 [cytosol]

10. Co(III) Reductase: S. oneidensis
   2 Co3+ [extracellular] + methymenaquinol 7 [extracellular] ⇌ 2 H+ [cytosol] + 2 Co2+ [cytosol] + methylmenaquinone 7 [cytosol]

11. Rxnbwi-115367.Ce
   Co2+ [extracellular] + H2O [extracellular] + ATP [cytosol] ⇌ ADP [cytosol] + Phosphate [cytosol] + H+ [cytosol] + Co2+ [cytosol]

12. UDP-N-acetyl-D-glucosamine transport via diffusion (extracellular to periplasm)
   UDP-N-acetylglucosamine [extracellular] ⇌ UDP-N-acetylglucosamine [cytosol]

13. fructoselysine transporter via diffusion (extracellular)
   fructoselysine [extracellular] ⇌ fructoselysine [cytosol]

14. Fructoselysine transport via proton symport (periplasm)
   fructoselysine [extracellular] + H+ [extracellular] ⇌ H+ [cytosol] + fructoselysine [cytosol]

15. all-trans-Octaprenyl diphosphate
   Farnesylfarnesylgeraniol [extracellular] ⇌ Farnesylfarnesylgeraniol [cytosol]

16. Acyl-[acyl-carrier-protein] transporter
   hexadecanoyl-acp [extracellular] ⇌ hexadecanoyl-acp [cytosol]

17. -
   Malonyl-CoA [extracellular] ⇌ Malonyl-CoA [cytosol]

18. 3-methyl-2-oxobutanoate transport, diffusion, mitochondrial
   3-Methyl-2-oxobutanoate [extracellular] ⇌ 3-Methyl-2-oxobutanoate [cytosol]

19. sulfate transport exchange via proton symport
   Sulfite [extracellular] + H+ [extracellular] ⇌ H+ [cytosol] + Sulfite [cytosol]

20. Transport of dethiobiotin, mitochondrial
   Dethiobiotin [extracellular] ⇌ Dethiobiotin [cytosol]

21. TRANS-RXN0-480.cp
   Selenocysteine [extracellular] ⇌ Selenocysteine [cytosol]

22. TRANS-RXN0-479.cp
   Selenite [extracellular] + H2O [extracellular] + ATP [cytosol] ⇌ ADP [cytosol] + Phosphate [cytosol] + H+ [cytosol] + Selenite [cytosol]

23. Oxaloacetate Decarboxylase (na pump)
   2 Na+ [extracellular] + Oxaloacetate [extracellular] + H+ [extracellular] ⇌ 2 Na+ [cytosol] + CO2 [cytosol] + Pyruvate [cytosol]

24. Dipeptide transport (ala-leu)
   L-ala-L-leu [extracellular] ⇌ L-ala-L-leu [cytosol]

25. 5-Methyltetrahydrofolate mitochondrial transport via diffusion
   5-Methyltetrahydrofolate [extracellular] ⇌ 5-Methyltetrahydrofolate [cytosol]

26. squalene endoplamic reticular transport
   Supraene [extracellular] ⇌ Supraene [cytosol]

27. farnesyl diphosphate transport
   Farnesyldiphosphate [extracellular] ⇌ Farnesyldiphosphate [cytosol]

28. fatty acid peroxisomal transport
   tetracosanoate [extracellular] ⇌ tetracosanoate [cytosol]

29. sphinganine 1-phosphate endoplasmic reticular transport
   Sphinganine 1-phosphate [extracellular] ⇌ Sphinganine 1-phosphate [cytosol]

30. magnesium transport in/out via permease (no H+), EC 1.A.35.-.-
   Mg [extracellular] ⇌ Mg [cytosol]

31. Trans-Rxnavi-26433.Ce.Brachyexp.Cpd0-1133_Cpd0-1133
   Celloheptaose [extracellular] ⇌ Celloheptaose [cytosol]

32. Mitochondrial thiamine pyrophosphate carrier 1
   TPP [extracellular] ⇌ TPP [cytosol]

33. LalaDgluMdapDala (pentapeptide) transport via diffusion (extracellular to periplasm)
   L-alanine-D-glutamate-meso-2,6-diaminoheptanedioate-D-alanine [extracellular] ⇌ L-alanine-D-glutamate-meso-2,6-diaminoheptanedioate-D-alanine [cytosol]

34. fatty acid peroxisomal transport via ABC system
   Tetradecenoyl-CoA [extracellular] + H2O [extracellular] + ATP [cytosol] ⇌ ADP [cytosol] + Phosphate [cytosol] + H+ [cytosol] + Tetradecenoyl-CoA [cytosol]

35. 3-Methyl-2-oxopentanoate transport, diffusion, mitochondrial
   3MOP [extracellular] ⇌ 3MOP [cytosol]

36. Acyl-[acyl-carrier-protein] transporter, mitochondrial
   Acetyl-ACP [extracellular] ⇌ Acetyl-ACP [cytosol]

37. manganese transport in via proton symport, EC 2.A.55.-.-
   Mn2+ [extracellular] + H+ [extracellular] ⇌ Mn2+ [cytosol] + H+ [cytosol]

38. dAMP transport via diffusion (extracellular to periplasm)
   dAMP [extracellular] ⇌ dAMP [cytosol]

39. catechol transport via diffusion ( periplasm)
   Catechol [extracellular] ⇌ Catechol [cytosol]

40. L-Prolinylglycine transport via diffusion (extracellular to periplasm)
   L-Prolinylglycine [extracellular] ⇌ L-Prolinylglycine [cytosol]

41. Chloride/Proton Antiport
   2 Cl- [extracellular] + H+ [extracellular] ⇌ H+ [cytosol] + 2 Cl- [cytosol]

42. Dipeptide transport (ala-gln)
   L-ala-L-gln [extracellular] ⇌ L-ala-L-gln [cytosol]

43. tryptophan uptake
   L-Tryptophan [extracellular] ⇌ L-Tryptophan [cytosol]

44. Trans-Rxnbwi-115637.Ce.Maizeexp.Val_Val
   H+ [extracellular] + L-Valine [extracellular] ⇌ H+ [cytosol] + L-Valine [cytosol]

45. Trans-Rxnbwi-115637.Ce.Maizeexp.Tyr_Tyr, EC 2.A.3.1.-
   L-Tyrosine [extracellular] + H+ [extracellular] ⇌ H+ [cytosol] + L-Tyrosine [cytosol]

46. L-Lysine Transport Out Via Proton Antiport Reversible
   L-Lysine [extracellular] + H+ [extracellular] ⇌ L-Lysine [cytosol] + H+ [cytosol]

47. Cotransport of L-glycine and H+
   2 Glycine [extracellular] + 2 H+ [extracellular] ⇌ 2 Glycine [cytosol] + 2 H+ [cytosol]

48. Cotransport of L-leucine and H+
   2 H+ [extracellular] + 2 L-Leucine [extracellular] ⇌ 2 H+ [cytosol] + 2 L-Leucine [cytosol]

49. Cotransport of L-methionine and H+
   2 L-Methionine [extracellular] + 2 H+ [extracellular] ⇌ 2 L-Methionine [cytosol] + 2 H+ [cytosol]

50. sodium independent glutamine/arginine exchange
   L-Arginine [extracellular] + L-Glutamine [extracellular] ⇌ L-Arginine [cytosol] + L-Glutamine [cytosol]

51. Trans-Rxnbwi-115637.Ce.Maizeexp.Thr_Thr
   H+ [extracellular] + L-Threonine [extracellular] ⇌ H+ [cytosol] + L-Threonine [cytosol]

52. Cotransport of L-alanine and H+
   2 L-Alanine [extracellular] + 2 H+ [extracellular] ⇌ 2 L-Alanine [cytosol] + 2 H+ [cytosol]

53. Trans-Rxnbwi-115637.Ce.Maizeexp.Ile_Ile
   H+ [extracellular] + L-Isoleucine [extracellular] ⇌ H+ [cytosol] + L-Isoleucine [cytosol]

54. Cotransport of L-cysteine and H+
   2 H+ [extracellular] + 2 L-Cysteine [extracellular] ⇌ 2 H+ [cytosol] + 2 L-Cysteine [cytosol]

55. D-glucose transport via PEP:Pyr PTS (periplasm)
   D-Glucose [extracellular] + Phosphoenolpyruvate [cytosol] → Pyruvate [cytosol] + D-glucose-6-phosphate [cytosol]

56. Cotransport of L-histidine and H+
   2 H+ [extracellular] + 2 L-Histidine [extracellular] ⇌ 2 H+ [cytosol] + 2 L-Histidine [cytosol]

57. Cotransport of L-serine and H+
   2 L-Serine [extracellular] + 2 H+ [extracellular] ⇌ 2 L-Serine [cytosol] + 2 H+ [cytosol]

58. -
   L-Glutamate [extracellular] + L-Proline [extracellular] ⇌ L-Glutamate [cytosol] + L-Proline [cytosol]

59. Trans-Rxnbwi-115362.Ce.Maizeexp.Asn_Asn
   L-Asparagine [extracellular] ⇌ L-Asparagine [cytosol]

60. Cotransport of L-phenylalanine and H+
   2 L-Phenylalanine [extracellular] + 2 H+ [extracellular] ⇌ 2 L-Phenylalanine [cytosol] + 2 H+ [cytosol]

61. Aspartate transport via proton symport (2 H) (periplasm)
   L-Aspartate [extracellular] + 2 H+ [extracellular] ⇌ L-Aspartate [cytosol] + 2 H+ [cytosol]

Subsystem: Transport